Pathway: Metabolic pathways - Streptococcus gordonii (part 3 of 4)
KEGG pathway sgo01100
Organism: Streptococcus gordonii (Prokaryotes > Bacteria > Bacilli > Streptococcus)
The steps and any description are KEGG's general ones. This genome's genes are matched to them by orthology.

[Further reactions]
- L-Glutamate <=> L-Glutamyl-tRNA(Glu). tRNA(Glu) + L-Glutamate + ATP <=> L-Glutamyl-tRNA(Glu) + Diphosphate + AMP (R05578, EC 6.1.1.24). Catalysed by nondiscriminating glutamyl-tRNA synthetase: gltX (SGO_0174).
- Protoporphyrin <=> Heme. Protoporphyrin + Fe2+ <=> Heme + 2 H+ (R00310, EC 4.98.1.1). Catalysed by protoporphyrin/coproporphyrin ferrochelatase: hemH (SGO_1311).
- 2-Phosphoglycolate <=> Glycolate. 2-Phosphoglycolate + H2O <=> Glycolate + Orthophosphate (R01334, EC 3.1.3.18). Catalysed by phosphoglycolate phosphatase: SGO_1988.
- Glycine <=> Ammonia. Glycine + Tetrahydrofolate + NAD+ <=> 5,10-Methylenetetrahydrofolate + Ammonia + CO2 + NADH + H+ (R01221, EC 1.4.1.27). Catalysed by dihydrolipoyl dehydrogenase: SGO_1130.
- Uridine <=> alpha-D-Ribose 1-phosphate. Uridine + Orthophosphate <=> Uracil + alpha-D-Ribose 1-phosphate (R01876, EC 2.4.2.2). Catalysed by pyrimidine-nucleoside phosphorylase: pdp (SGO_1079).
- Guanosine <=> alpha-D-Ribose 1-phosphate. Guanosine + Orthophosphate <=> Guanine + alpha-D-Ribose 1-phosphate (R02147, EC 2.4.2.1). Catalysed by purine-nucleoside phosphorylase: SGO_1263; purine-nucleoside phosphorylase: deoD (SGO_1260).
- 5-Amino-6-(5'-phospho-D-ribitylamino)uracil <=> 5-Amino-6-(1-D-ribitylamino)uracil. 5-Amino-6-(5'-phospho-D-ribitylamino)uracil + H2O <=> 5-Amino-6-(1-D-ribitylamino)uracil + Orthophosphate (R07280, EC 3.1.3.104). Catalysed by 5-amino-6-(5-phospho-D-ribitylamino)uracil phosphatase: SGO_0530.
- Riboflavin <=> FMN. ATP + Riboflavin <=> ADP + FMN (R00549, EC 2.7.1.26). Catalysed by riboflavin kinase / FMN adenylyltransferase: ribF (SGO_1050).
- FMN <=> FAD. ATP + FMN <=> Diphosphate + FAD (R00161, EC 2.7.7.2). Catalysed by riboflavin kinase / FMN adenylyltransferase: ribF.
- Adenylyl-[sulfur-carrier protein] <=> Thiocarboxy-[sulfur-carrier protein]. [Enzyme]-S-sulfanylcysteine + Adenylyl-[sulfur-carrier protein] + Reduced acceptor <=> AMP + Thiocarboxy-[sulfur-carrier protein] + [Enzyme]-cysteine + Acceptor (R07461, EC 2.8.1.4). Catalysed by tRNA uracil 4-sulfurtransferase: thiI (SGO_0815).
- Coproporphyrin III <=> Fe-coproporphyrin III. Fe-coproporphyrin III + 2 H+ <=> Coproporphyrin III + Fe2+ (R11329, EC 4.99.1.9). Catalysed by protoporphyrin/coproporphyrin ferrochelatase: hemH.
- Nicotinate D-ribonucleotide <=> Deamino-NAD+. ATP + Nicotinate D-ribonucleotide <=> Diphosphate + Deamino-NAD+ (R03005, EC 2.7.7.1, 2.7.7.18). Catalysed by nicotinate-nucleotide adenylyltransferase: nadD (SGO_0447); HTH-type transcriptional regulator, transcriptional repressor of NAD biosynthesis genes: nadR (SGO_1997).
- Deamino-NAD+ <=> NAD+. ATP + Deamino-NAD+ + Ammonia <=> AMP + Diphosphate + NAD+ (R00189, EC 6.3.1.5). Catalysed by NAD+ synthase: nadE (SGO_0583).
- Oxaloacetate + Propanoyl-CoA <=> 2-Methylcitrate. 2-Methylcitrate + CoA <=> Propanoyl-CoA + Oxaloacetate + H2O (R00931, EC 2.3.3.5). Catalysed by 2-methylcitrate synthase: citZ.
- (Z)-But-2-ene-1,2,3-tricarboxylate <=> (2S,3R)-3-Hydroxybutane-1,2,3-tricarboxylate. (2S,3R)-3-Hydroxybutane-1,2,3-tricarboxylate <=> (Z)-But-2-ene-1,2,3-tricarboxylate + H2O (R04425, EC 4.2.1.99). Catalysed by aconitate hydratase A / 2-methylisocitrate dehydratase: acnA.
- L-Leucine <=> 4-Methyl-2-oxopentanoate. L-Leucine + 2-Oxoglutarate <=> 4-Methyl-2-oxopentanoate + L-Glutamate (R01090, EC 2.6.1.42). Catalysed by branched-chain amino acid aminotransferase: ilvE.
- Enzyme N6-(dihydrolipoyl)lysine <=> Enzyme N6-(lipoyl)lysine. Enzyme N6-(dihydrolipoyl)lysine + NAD+ <=> Enzyme N6-(lipoyl)lysine + NADH + H+ (R07618, EC 1.8.1.4). Catalysed by dihydrolipoyl dehydrogenase: SGO_1130.
- D-Fructose 6-phosphate <=> D-Mannose 6-phosphate. D-Mannose 6-phosphate <=> D-Fructose 6-phosphate (R00772, EC 5.3.1.8). Catalysed by mannose-6-phosphate isomerase: manA (SGO_1749).
- Pyruvate <=> L-Alanine. L-Alanine + 2-Oxoglutarate <=> Pyruvate + L-Glutamate (R00258, EC 2.6.1.2). Catalysed by alanine-synthesizing transaminase: SGO_0429.
- Anthraniloyl-CoA <=> 2-Methylquinolin-4-ol. Anthraniloyl-CoA + 2 Malonyl-CoA <=> 2-Methylquinolin-4-ol + 3 CO2 + 3 CoA (R12049, EC 2.3.1.-). Catalysed by acyl carrier protein: acpP (SGO_0033), ACP (SGO_1697).
- Indoleglycerol phosphate <=> Indole. Indoleglycerol phosphate <=> Indole + D-Glyceraldehyde 3-phosphate (R02340, EC 4.2.1.20). Catalysed by tryptophan synthase alpha chain: trpA-1, trpA-2; tryptophan synthase beta chain: trpB-2, trpB-1.
- 5,10-Methylenetetrahydrofolate <=> 5-Methyltetrahydrofolate. 5-Methyltetrahydrofolate + NAD+ <=> 5,10-Methylenetetrahydrofolate + NADH + H+ (R07168, EC 1.5.1.54). Catalysed by methylenetetrahydrofolate reductase (NADH): metF (SGO_0311).
- Inosine <=> Hypoxanthine. Inosine + Orthophosphate <=> Hypoxanthine + alpha-D-Ribose 1-phosphate (R01863, EC 2.4.2.1). Catalysed by purine-nucleoside phosphorylase: SGO_1263; purine-nucleoside phosphorylase: deoD.
- Thiamin monophosphate <=> Thiamine. Thiamin monophosphate + H2O <=> Thiamine + Orthophosphate (R02135, EC 3.1.3.100). Catalysed by ribosome biogenesis GTPase / thiamine phosphate phosphatase: SGO_0197.
- Thiamine <=> Thiamin diphosphate. ATP + Thiamine <=> AMP + Thiamin diphosphate (R00619, EC 2.7.6.2). Catalysed by thiamine pyrophosphokinase: SGO_0199.
- UDP-N-acetyl-alpha-D-glucosamine <=> UDP-2-acetamido-4-dehydro-2,6-dideoxyglucose. UDP-N-acetyl-alpha-D-glucosamine <=> UDP-2-acetamido-4-dehydro-2,6-dideoxyglucose + H2O (R10266, EC 4.2.1.135). Catalysed by UDP-N-acetylglucosamine 4,6-dehydratase: SGO_2024.
- L-Threonine <=> 2-Oxobutanoate. L-Threonine <=> 2-Oxobutanoate + Ammonia (R00996, EC 4.3.1.19). Catalysed by threonine dehydratase: ilvA (SGO_0529).
- (Gal)1 (GlcNAc)2 (S)1 <=> (Gal)1 (GlcNAc)1 (S)1. G13074 + H2O <=> G01391 + N-Acetyl-D-glucosamine (R07809, EC 3.2.1.52). Catalysed by hexosaminidase: SGO_0405, SGO_1766.
- (Gal)1 (GlcNAc)2 (S)2 <=> (Gal)1 (GlcNAc)1 (S)1. G13073 + H2O <=> G01391 + N-Acetyl-D-glucosamine 6-sulfate (R07810, EC 3.2.1.52). Catalysed by hexosaminidase: SGO_0405, SGO_1766.
- Ammonia <=> L-Glutamine. ATP + L-Glutamate + Ammonia <=> ADP + Orthophosphate + L-Glutamine (R00253, EC 6.3.1.2). Catalysed by glutamine synthetase: glnA (SGO_0215).
- O-Phospho-L-homoserine <=> L-Threonine. O-Phospho-L-homoserine + H2O <=> L-Threonine + Orthophosphate (R01466, EC 4.2.3.1). Catalysed by threonine synthase: thrC (SGO_0139).
- Ascorbate <=> L-Ascorbate 6-phosphate. Protein N(pi)-phospho-L-histidine + Ascorbate <=> Protein histidine + L-Ascorbate 6-phosphate (R07671, EC 2.7.1.194). Catalysed by ascorbate PTS system EIIB component: SGO_0422; ascorbate PTS system EIIC component: SGO_0423.
- L-Serine <=> Pyruvate. L-Serine <=> Pyruvate + Ammonia (R00220, EC 4.3.1.17, 4.3.1.19). Catalysed by L-serine dehydratase: sdhA (SGO_0019), sdhB (SGO_0020); threonine dehydratase: ilvA.
- L-Glutamate + L-Cysteine <=> gamma-L-Glutamyl-L-cysteine. ATP + L-Glutamate + L-Cysteine <=> ADP + Orthophosphate + gamma-L-Glutamyl-L-cysteine (R00894, EC 6.3.2.2). Catalysed by glutamate---cysteine ligase / glutathione synthase: SGO_1990.
- Decaprenol phosphate + UDP-N-acetyl-D-glucosamine <=> GlcNAc-pyrophosphoryldecaprenol. UDP-N-acetyl-D-glucosamine + Decaprenol phosphate <=> UMP + GlcNAc-pyrophosphoryldecaprenol (R12075, EC 2.7.8.35). Catalysed by UDP-GlcNAc:undecaprenyl-phosphate/decaprenyl-phosphate GlcNAc-1-phosphate transferase: SGO_1723.
- S-Adenosyl-L-methionine <=> S-Adenosyl-L-homocysteine. S-Adenosyl-L-methionine + DNA cytosine <=> S-Adenosyl-L-homocysteine + 5-Methylcytosine in DNA (R04858, EC 2.1.1.37). Catalysed by DNA (cytosine-5)-methyltransferase 1: SGO_0643.
- 1D-myo-Inositol 3-phosphate <=> myo-Inositol. 1D-myo-Inositol 3-phosphate + H2O <=> myo-Inositol + Orthophosphate (R01187, EC 3.1.3.25). Catalysed by myo-inositol-1(or 4)-monophosphatase: app (SGO_1053).
- Dihydrolipoylprotein <=> Lipoylprotein. Dihydrolipoylprotein + NAD+ <=> Lipoylprotein + NADH + H+ (R03815, EC 1.8.1.4). Catalysed by dihydrolipoyl dehydrogenase: SGO_1130.
- 1-Acyl-sn-glycerol 3-phosphate <=> Phosphatidate. Phosphatidate + CoA <=> 1-Acyl-sn-glycerol 3-phosphate + Acyl-CoA (R02241, EC 2.3.1.51). Catalysed by 1-acyl-sn-glycerol-3-phosphate acyltransferase: SGO_1604.
- (S)-1-Pyrroline-5-carboxylate <=> L-Proline. L-Proline + NAD+ <=> (S)-1-Pyrroline-5-carboxylate + NADH + H+ (R01248, EC 1.5.1.2). Catalysed by pyrroline-5-carboxylate reductase: proC.
- O-Phospho-L-serine <=> L-Serine. O-Phospho-L-serine + H2O <=> L-Serine + Orthophosphate (R00582, EC 3.1.3.3). Catalysed by phosphoserine phosphatase: serB (SGO_1430).
- alpha-D-Glucose 6-phosphate <=> D-Glucose 1-phosphate. D-Glucose 1-phosphate <=> alpha-D-Glucose 6-phosphate (R00959, EC 5.4.2.2). Catalysed by phosphoglucomutase: manB.
- L-Arogenate <=> L-Phenylalanine. L-Arogenate <=> L-Phenylalanine + H2O + CO2 (R00691, EC 4.2.1.51). Catalysed by prephenate dehydratase: pheA.
- gamma-L-Glutamyl-L-cysteine <=> Glutathione. ATP + gamma-L-Glutamyl-L-cysteine + Glycine <=> ADP + Orthophosphate + Glutathione (R00497, EC 6.3.2.3). Catalysed by glutamate---cysteine ligase / glutathione synthase: SGO_1990.
- D-Ribose 5-phosphate <=> 5-Phospho-alpha-D-ribose 1-diphosphate. ATP + D-Ribose 5-phosphate <=> AMP + 5-Phospho-alpha-D-ribose 1-diphosphate (R01049, EC 2.7.6.1). Catalysed by ribose-phosphate pyrophosphokinase: SGO_1224, SGO_2106.
- 2-Oxoadipate <=> Glutaryl-CoA. 2-Oxoadipate + CoA + NAD+ <=> Glutaryl-CoA + CO2 + NADH + H+ (R01933, EC 1.2.1.-). Catalysed by dihydrolipoyl dehydrogenase: SGO_1130.
- Malonyl-[acyl-carrier protein] + Hexadecanoyl-[acp] <=> 3-Oxostearoyl-[acp]. Hexadecanoyl-[acp] + Malonyl-[acyl-carrier protein] <=> 3-Oxostearoyl-[acp] + Acyl-carrier protein + CO2 (R07762, EC 2.3.1.179). Catalysed by 3-oxoacyl-[acyl-carrier-protein] synthase II: SGO_1692.
- 3-Oxostearoyl-[acp] <=> (3R)-3-Hydroxyoctadecanoyl-[acyl-carrier protein]. 3-Oxostearoyl-[acp] + NADPH + H+ <=> (3R)-3-Hydroxyoctadecanoyl-[acyl-carrier protein] + NADP+ (R07763, EC 1.1.1.100). Catalysed by 3-oxoacyl-[acyl-carrier protein] reductase: SGO_1473, fabG.
- (3R)-3-Hydroxyoctadecanoyl-[acyl-carrier protein] <=> (2E)-Octadecenoyl-[acp]. (3R)-3-Hydroxyoctadecanoyl-[acyl-carrier protein] <=> (2E)-Octadecenoyl-[acp] + H2O (R07764, EC 2.3.1.-, 4.2.1.-). Catalysed by 3-hydroxyacyl-[acyl-carrier-protein] dehydratase: fabZ.
- (2E)-Octadecenoyl-[acp] <=> Octadecanoyl-[acyl-carrier protein]. (2E)-Octadecenoyl-[acp] + NADH + H+ <=> Octadecanoyl-[acyl-carrier protein] + NAD+ (R07765, EC 1.3.1.9). Catalysed by enoyl-[acyl-carrier protein] reductase II: SGO_1695.
- Octanoic acid <=> [Lipoyl-carrier protein E2]-N6-octanoyl-L-lysine. ATP + Octanoic acid + Lipoyl-carrier protein E2 <=> [Lipoyl-carrier protein E2]-N6-octanoyl-L-lysine + AMP + Diphosphate (R12429, EC 6.3.1.20). Catalysed by lipoate---protein ligase: lplA (SGO_1129).
- Retinol <=> Retinal. Retinol + NAD+ <=> Retinal + NADH + H+ (R02124, EC 1.1.1.1). Catalysed by alcohol dehydrogenase, propanol-preferring: adhA (SGO_0565).
- CoA <=> Acyl-carrier protein. CoA + Apo-[acyl-carrier protein] <=> Adenosine 3',5'-bisphosphate + Acyl-carrier protein (R01625, EC 2.7.8.7). Catalysed by holo-[acyl-carrier protein] synthase: acpS (SGO_0417).
- Propanoyl-CoA <=> Propanoyl phosphate. Propanoyl-CoA + Orthophosphate <=> Propanoyl phosphate + CoA (R00921, EC 2.3.1.8). Catalysed by phosphate acetyltransferase: pta.
- L-Glutamate <=> L-Glutamine. L-Glutamine + H2O <=> L-Glutamate + Ammonia (R00256, EC 6.3.5.5). Catalysed by carbamoyl-phosphate synthase large subunit: carB; carbamoyl-phosphate synthase small subunit: carA.
- L-Glutamate <=> D-Glutamate (R00260, EC 5.1.1.3). Catalysed by glutamate racemase: murI (SGO_1676).
- Pyridoxine <=> Pyridoxine phosphate. ATP + Pyridoxine <=> ADP + Pyridoxine phosphate (R01909, EC 2.7.1.35). Catalysed by pyridoxine kinase: SGO_0409, pdxK (SGO_0964).
- Ammonia <=> Carbamoyl phosphate. ATP + Ammonia + HCO3- <=> ADP + Carbamoyl phosphate + H2O (R00150, EC 2.7.2.2). Catalysed by carbamate kinase: arcC (SGO_1591).
- Pyruvate <=> Acetyl phosphate. Pyruvate + Orthophosphate + Oxygen <=> Acetyl phosphate + Hydrogen peroxide + CO2 (R00207, EC 1.2.3.3). Catalysed by pyruvate oxidase: spxB (SGO_0292).
- Acetyl phosphate <=> Acetate. Acetyl phosphate + H2O <=> Acetate + Orthophosphate (R00317, EC 3.6.1.7). Catalysed by acylphosphatase: SGO_0522.
- Pyruvate <=> Acetyl-CoA. Pyruvate + CoA + NAD+ <=> Acetyl-CoA + CO2 + NADH + H+ (R00209, EC 1.2.1.104). Catalysed by pyruvate dehydrogenase E1 component subunit alpha: acoA (SGO_1133); pyruvate dehydrogenase E1 component subunit beta: SGO_1132; dihydrolipoyl dehydrogenase: SGO_1130; pyruvate dehydrogenase E2 component (dihydrolipoyllysine-residue acetyltransferase): sucB (SGO_1131).
- Pyruvate <=> Acetyl-CoA. Acetyl-CoA + Formate <=> CoA + Pyruvate (R00212, EC 2.3.1.54). Catalysed by formate C-acetyltransferase: pfl (SGO_0247).
- Pyruvate <=> (S)-Lactate. (S)-Lactate + NAD+ <=> Pyruvate + NADH + H+ (R00703, EC 1.1.1.27). Catalysed by L-lactate dehydrogenase: SGO_1232, SGO_1369.
- Pyruvate <=> L-Cysteine. L-Cysteine + H2O <=> Hydrogen sulfide + Pyruvate + Ammonia (R00782, EC 4.4.1.13). Catalysed by cysteine-S-conjugate beta-lyase: SGO_1635.
- L-Cystine <=> Thiocysteine. L-Cystine + H2O <=> Pyruvate + Ammonia + Thiocysteine (R02408, EC 4.4.1.13). Catalysed by cysteine-S-conjugate beta-lyase: SGO_1635.
- D-Alanine <=> D-Alanyl-D-alanine. ATP + 2 D-Alanine <=> ADP + Orthophosphate + D-Alanyl-D-alanine (R01150, EC 6.3.2.4). Catalysed by D-alanine-D-alanine ligase: ddlA (SGO_1447).
- D-Alanine <=> O-D-Alanyl-poly(ribitol phosphate). ATP + D-Alanine + Poly(ribitol phosphate) <=> AMP + Diphosphate + O-D-Alanyl-poly(ribitol phosphate) (R02718, EC 6.1.1.13). Catalysed by D-alanine--poly(phosphoribitol) ligase subunit 1: dltA (SGO_0054); D-alanine--poly(phosphoribitol) ligase subunit 2: dltC (SGO_0056).
- L-Cysteine + [Enzyme]-cysteine <=> [Enzyme]-S-sulfanylcysteine. [Enzyme]-cysteine + L-Cysteine <=> [Enzyme]-S-sulfanylcysteine + L-Alanine (R07460, EC 2.8.1.7). Catalysed by cysteine desulfurase: SGO_0814, SGO_1225.
- Phosphoenolpyruvate <=> Pyruvate. Nucleoside triphosphate + Pyruvate <=> NDP + Phosphoenolpyruvate (R02320, EC 2.7.1.40). Catalysed by pyruvate kinase: pyk.
- 2-Oxoglutarate <=> Succinyl-CoA. 2-Oxoglutarate + CoA + NAD+ <=> Succinyl-CoA + CO2 + NADH + H+ (R08549, EC 1.2.1.105). Catalysed by dihydrolipoyl dehydrogenase: SGO_1130.
- (S)-Malate <=> (S)-Lactate. (S)-Malate <=> (S)-Lactate + CO2 (R11074, EC 4.1.1.101). Catalysed by malolactic enzyme: SGO_0372.
- 5'-Methylthioadenosine <=> 5'-S-Methyl-5'-thioinosine. 5'-Methylthioadenosine + H2O <=> 5'-S-Methyl-5'-thioinosine + Ammonia (R09660, EC 3.5.4.31). Catalysed by 5-methylthioadenosine/S-adenosylhomocysteine deaminase: trzA (SGO_0280).
- GTP <=> Guanosine 3'-diphosphate 5'-triphosphate. ATP + GTP <=> AMP + Guanosine 3'-diphosphate 5'-triphosphate (R00429, EC 2.7.6.5). Catalysed by GTP diphosphokinase / guanosine-3',5'-bis(diphosphate) 3'-diphosphatase: relA (SGO_1822); GTP pyrophosphokinase: SGO_0486, SGO_1222.
- Guanosine 3',5'-bis(diphosphate) <=> GDP. Guanosine 3',5'-bis(diphosphate) + H2O <=> GDP + Diphosphate (R00336, EC 3.1.7.2). Catalysed by GTP diphosphokinase / guanosine-3',5'-bis(diphosphate) 3'-diphosphatase: relA.
- GDP <=> GTP. GTP + Pyruvate <=> GDP + Phosphoenolpyruvate (R00430, EC 2.7.1.40). Catalysed by pyruvate kinase: pyk.
- Guanine <=> GMP. GMP + Diphosphate <=> Guanine + 5-Phospho-alpha-D-ribose 1-diphosphate (R01229, EC 2.4.2.22, 2.4.2.8). Catalysed by hypoxanthine phosphoribosyltransferase: hpt (SGO_2134); xanthine phosphoribosyltransferase: xpt (SGO_1158).
- Xanthine <=> Xanthosine 5'-phosphate. Xanthosine 5'-phosphate + Diphosphate <=> Xanthine + 5-Phospho-alpha-D-ribose 1-diphosphate (R02142, EC 2.4.2.22, 2.4.2.8). Catalysed by hypoxanthine phosphoribosyltransferase: hpt; xanthine phosphoribosyltransferase: xpt.
- Xanthosine <=> Xanthine. Xanthosine + Orthophosphate <=> Xanthine + alpha-D-Ribose 1-phosphate (R02297, EC 2.4.2.1). Catalysed by purine-nucleoside phosphorylase: SGO_1263; purine-nucleoside phosphorylase: deoD.
- dGTP <=> dGMP. dGTP + H2O <=> dGMP + Diphosphate (R01855, EC 3.6.1.-). Catalysed by XTP/dITP diphosphohydrolase: SGO_1675.
- Deoxyguanosine <=> Guanine. Deoxyguanosine + Orthophosphate <=> Guanine + 2-Deoxy-D-ribose 1-phosphate (R01969, EC 2.4.2.1). Catalysed by purine-nucleoside phosphorylase: SGO_1263; purine-nucleoside phosphorylase: deoD.
- GTP <=> dGTP. GTP + Formate <=> dGTP + CO2 + H2O (R11633, EC 1.1.98.6). Catalysed by ribonucleoside-triphosphate reductase (formate): nrdD (SGO_2033).
- Dihydrofolate <=> Folate. Dihydrofolate + NAD+ <=> Folate + NADH + H+ (R02235, EC 1.5.1.3). Catalysed by dihydrofolate reductase: folA.
- Folate <=> Tetrahydrofolate. Tetrahydrofolate + 2 NAD+ <=> Folate + 2 NADH + 2 H+ (R00937, EC 1.5.1.3). Catalysed by dihydrofolate reductase: folA.
- Tetrahydrofolate <=> Folinic acid. Folinic acid + L-Glutamate <=> Tetrahydrofolate + N-Formyl-L-glutamate (R03189, EC 2.1.2.5). Catalysed by glutamate formiminotransferase / 5-formyltetrahydrofolate cyclo-ligase: ftcD.
- Folinic acid <=> 5,10-Methenyltetrahydrofolate. ATP + Folinic acid + H+ <=> ADP + Orthophosphate + 5,10-Methenyltetrahydrofolate (R02301, EC 6.3.3.2). Catalysed by glutamate formiminotransferase / 5-formyltetrahydrofolate cyclo-ligase: ftcD; 5-formyltetrahydrofolate cyclo-ligase: SGO_0160.
- Tetrahydrofolate <=> 10-Formyltetrahydrofolate. L-Methionyl-tRNA + 10-Formyltetrahydrofolate <=> Tetrahydrofolate + N-Formylmethionyl-tRNA (R03940, EC 2.1.2.9). Catalysed by methionyl-tRNA formyltransferase: fmt (SGO_0597).
- Tetrahydrofolate <=> 5,10-Methenyltetrahydrofolate. 5'-Phosphoribosylglycinamide + 5,10-Methenyltetrahydrofolate + H2O <=> 5'-Phosphoribosyl-N-formylglycinamide + Tetrahydrofolate (R04326, EC 2.1.2.2). Catalysed by phosphoribosylglycinamide formyltransferase 1: purN.
- Folate <=> Tetrahydrofolate. Tetrahydrofolate + 2 NADP+ <=> Folate + 2 NADPH + 2 H+ (R00940, EC 1.5.1.3). Catalysed by dihydrofolate reductase: folA.
- Dihydrofolate <=> Folate. Dihydrofolate + NADP+ <=> Folate + NADPH + H+ (R02236, EC 1.5.1.3). Catalysed by dihydrofolate reductase: folA.
- L-Methionine <=> Methanethiol. O-Acetyl-L-homoserine + Methanethiol <=> L-Methionine + Acetate (R00651, EC 2.5.1.49). Catalysed by O-acetylhomoserine (thiol)-lyase: cysD (SGO_1334).
- P1,P4-Bis(5'-adenosyl)tetraphosphate <=> ADP. P1,P4-Bis(5'-adenosyl)tetraphosphate + H2O <=> 2 ADP (R00125, EC 3.6.1.41). Catalysed by bis(5'-nucleosyl)-tetraphosphatase (symmetrical): SGO_0448.
- Adenosine <=> Adenine. Adenosine + Orthophosphate <=> Adenine + alpha-D-Ribose 1-phosphate (R01561, EC 2.4.2.1). Catalysed by purine-nucleoside phosphorylase: SGO_1263; purine-nucleoside phosphorylase: deoD.
- AMP <=> Adenine. AMP + Diphosphate <=> Adenine + 5-Phospho-alpha-D-ribose 1-diphosphate (R00190, EC 2.4.2.7). Catalysed by adenine phosphoribosyltransferase: apt (SGO_1001).
- dATP <=> dADP. dATP + Pyruvate <=> dADP + Phosphoenolpyruvate (R01138, EC 2.7.1.40). Catalysed by pyruvate kinase: pyk.
- dADP <=> dAMP. ATP + dAMP <=> ADP + dADP (R01547, EC 2.7.4.3). Catalysed by adenylate kinase: adk.
- Deoxyadenosine <=> Adenine. Deoxyadenosine + Orthophosphate <=> Adenine + 2-Deoxy-D-ribose 1-phosphate (R02557, EC 2.4.2.1). Catalysed by purine-nucleoside phosphorylase: SGO_1263; purine-nucleoside phosphorylase: deoD.
- ATP <=> dATP. ATP + Formate <=> dATP + CO2 + H2O (R11634, EC 1.1.98.6). Catalysed by ribonucleoside-triphosphate reductase (formate): nrdD.
- L-Methionine <=> L-Methionine S-oxide. L-Methionine + Thioredoxin disulfide + H2O <=> L-Methionine S-oxide + Thioredoxin (R02025, EC 1.8.4.14). Catalysed by L-methionine (R)-S-oxide reductase: SGO_0900.
- 1-(5'-Phosphoribosyl)-5-amino-4-imidazolecarboxamide <=> 5-Amino-4-imidazolecarboxyamide. 1-(5'-Phosphoribosyl)-5-amino-4-imidazolecarboxamide + Diphosphate <=> 5-Amino-4-imidazolecarboxyamide + 5-Phospho-alpha-D-ribose 1-diphosphate (R04378, EC 2.4.2.7). Catalysed by adenine phosphoribosyltransferase: apt.
- Hypoxanthine <=> Deoxyinosine. Deoxyinosine + Orthophosphate <=> Hypoxanthine + 2-Deoxy-D-ribose 1-phosphate (R02748, EC 2.4.2.1). Catalysed by purine-nucleoside phosphorylase: SGO_1263; purine-nucleoside phosphorylase: deoD.
- IMP <=> Hypoxanthine. IMP + Diphosphate <=> Hypoxanthine + 5-Phospho-alpha-D-ribose 1-diphosphate (R01132, EC 2.4.2.8). Catalysed by hypoxanthine phosphoribosyltransferase: hpt.
- IMP <=> GMP. IMP + Ammonia + NADP+ <=> GMP + NADPH + H+ (R01134, EC 1.7.1.7). Catalysed by GMP reductase: guaC (SGO_1159).
- Dimethylallyl diphosphate <=> tRNA containing 6-isopentenyladenosine. Dimethylallyl diphosphate + tRNA adenine <=> Diphosphate + tRNA containing 6-isopentenyladenosine (R01122, EC 2.5.1.75). Catalysed by tRNA dimethylallyltransferase: miaA (SGO_0992).
- 3-Methyl-2-oxobutanoic acid <=> L-Valine. L-Valine + Pyruvate <=> 3-Methyl-2-oxobutanoic acid + L-Alanine (R01215, EC 2.6.1.66). Catalysed by alanine-synthesizing transaminase: SGO_0429.
- 2-Oxobutanoate <=> Propanoyl-CoA. 2-Oxobutanoate + CoA <=> Propanoyl-CoA + Formate (R06987, EC 2.3.1.54). Catalysed by formate C-acetyltransferase: pfl.
- D-Fructose <=> D-Fructose 6-phosphate. ATP + D-Fructose <=> ADP + D-Fructose 6-phosphate (R00760, EC 2.7.1.4). Catalysed by fructokinase: scrK (SGO_1755).
- D-Fructose 1-phosphate <=> Glycerone phosphate. D-Fructose 1-phosphate <=> Glycerone phosphate + D-Glyceraldehyde (R02568, EC 4.1.2.13). Catalysed by fructose-bisphosphate aldolase, class II: fba.
- D-Fructose 1-phosphate <=> D-Fructose 1,6-bisphosphate. ATP + D-Fructose 1-phosphate <=> ADP + D-Fructose 1,6-bisphosphate (R13203, EC 2.7.1.56). Catalysed by 1-phosphofructokinase: fruB (SGO_1112).
- D-Mannose <=> D-Mannose 6-phosphate. Protein N(pi)-phospho-L-histidine + D-Mannose <=> Protein histidine + D-Mannose 6-phosphate (R02630, EC 2.7.1.191). Catalysed by mannose PTS system EIIA component: SGO_0047; mannose PTS system EIIAB component: SGO_1679; mannose PTS system EIIC component: SGO_0045, SGO_1680; mannose PTS system EIID component: SGO_0046, SGO_1681.
- D-Fructose <=> D-Fructose 1-phosphate. Protein N(pi)-phospho-L-histidine + D-Fructose <=> Protein histidine + D-Fructose 1-phosphate (R03232, EC 2.7.1.202). Catalysed by fructose PTS system EIIBC or EIIC component: fruA (SGO_1113).
- alpha-D-Glucose <=> beta-D-Glucose (R01602, EC 5.1.3.3). Catalysed by aldose 1-epimerase: galM.
- beta-D-Glucose <=> beta-D-Glucose 6-phosphate. ATP + beta-D-Glucose <=> ADP + beta-D-Glucose 6-phosphate (R01600, EC 2.7.1.2). Catalysed by glucokinase: glcK.
- CMP <=> Cytidine. CMP + H2O <=> Cytidine + Orthophosphate (R00511, EC 3.1.3.-). Catalysed by pyrimidine 5'-nucleotidase: SGO_0096; pyrimidine 5'-nucleotidase: SGO_0829.
- Cytidine <=> Uridine. Cytidine + H2O <=> Uridine + Ammonia (R01878, EC 3.5.4.5). Catalysed by cytidine deaminase: cdd (SGO_1081).
- Cytidine <=> Cytosine. Cytidine + Orthophosphate <=> Cytosine + alpha-D-Ribose 1-phosphate (R02296, EC 2.4.2.2). Catalysed by pyrimidine-nucleoside phosphorylase: pdp.
- CMP <=> Cytidine. ATP + Cytidine <=> ADP + CMP (R00513, EC 2.7.1.48). Catalysed by uridine kinase: udk (SGO_0951).
- CMP <=> Cytidine. UTP + Cytidine <=> UDP + CMP (R00516). Catalysed by uridine kinase: udk.
- CMP <=> Cytidine. GTP + Cytidine <=> GDP + CMP (R00517, EC 2.7.1.48). Catalysed by uridine kinase: udk.
- CMP <=> Cytidine. dATP + Cytidine <=> dADP + CMP (R01548). Catalysed by uridine kinase: udk.
- CMP <=> Cytidine. dGTP + Cytidine <=> dGDP + CMP (R02091). Catalysed by uridine kinase: udk.
- CMP <=> Cytidine. dCTP + Cytidine <=> dCDP + CMP (R02371). Catalysed by uridine kinase: udk.
- CMP <=> Cytidine. dUTP + Cytidine <=> dUDP + CMP (R02372). Catalysed by uridine kinase: udk.
- CDP <=> CMP. ATP + CMP <=> ADP + CDP (R00512, EC 2.7.4.25). Catalysed by CMP/dCMP kinase: cmk (SGO_1031).
- dUDP <=> dUMP. ATP + dUMP <=> ADP + dUDP (R02098, EC 2.7.4.9). Catalysed by dTMP kinase: tmk.
- dUMP <=> dCMP. dCMP + H2O <=> dUMP + Ammonia (R01663, EC 3.5.4.12). Catalysed by dCMP deaminase: SGO_0981.
- dUTP <=> UTP. UTP + Formate <=> dUTP + CO2 + H2O (R11635, EC 1.1.98.6). Catalysed by ribonucleoside-triphosphate reductase (formate): nrdD.
- CTP <=> dCTP. CTP + Formate <=> dCTP + CO2 + H2O (R11636, EC 1.1.98.6). Catalysed by ribonucleoside-triphosphate reductase (formate): nrdD.
- L-Serine <=> Dehydroalanine. L-Serine <=> Dehydroalanine + H2O (R00590, EC 4.3.1.17). Catalysed by L-serine dehydratase: sdhA, sdhB.
- L-Serine <=> 5,10-Methylenetetrahydromethanopterin. L-Serine + 5,6,7,8-Tetrahydromethanopterin <=> 5,10-Methylenetetrahydromethanopterin + Glycine + H2O (R09099, EC 2.1.2.1). Catalysed by glycine hydroxymethyltransferase: glyA.
- Chitobiose <=> N-Acetyl-D-glucosamine. Chitobiose + H2O <=> 2 N-Acetyl-D-glucosamine (R00022, EC 3.2.1.52). Catalysed by hexosaminidase: SGO_0405, SGO_1766.
- Hydroxyproline <=> L-1-Pyrroline-3-hydroxy-5-carboxylate. Hydroxyproline + NAD+ <=> L-1-Pyrroline-3-hydroxy-5-carboxylate + NADH + H+ (R03291, EC 1.5.1.2). Catalysed by pyrroline-5-carboxylate reductase: proC.
- Hydroxyproline <=> L-1-Pyrroline-3-hydroxy-5-carboxylate. Hydroxyproline + NADP+ <=> L-1-Pyrroline-3-hydroxy-5-carboxylate + NADPH + H+ (R03293, EC 1.5.1.2). Catalysed by pyrroline-5-carboxylate reductase: proC.
- alpha-D-Ribose 1-phosphate <=> D-Ribose 5-phosphate (R01057, EC 5.4.2.2, 5.4.2.7). Catalysed by phosphoglucomutase: manB; phosphopentomutase: deoB (SGO_1264).
- UMP <=> Uridine. UMP + H2O <=> Uridine + Orthophosphate (R00963, EC 3.1.3.-). Catalysed by pyrimidine 5'-nucleotidase: SGO_0096; pyrimidine 5'-nucleotidase: SGO_0829.
- UMP <=> Uracil. UMP + Diphosphate <=> Uracil + 5-Phospho-alpha-D-ribose 1-diphosphate (R00966, EC 2.4.2.9). Catalysed by uracil phosphoribosyltransferase: upp (SGO_1633); pyrimidine operon attenuation protein / uracil phosphoribosyltransferase: SGO_1107.
- UMP <=> Uridine. UTP + Uridine <=> UDP + UMP (R00967). Catalysed by uridine kinase: udk.
- UMP <=> Uridine. GTP + Uridine <=> GDP + UMP (R00968, EC 2.7.1.48). Catalysed by uridine kinase: udk.
- UMP <=> Uridine. ITP + Uridine <=> IDP + UMP (R00970). Catalysed by uridine kinase: udk.
- UMP <=> Uridine. dGTP + Uridine <=> dGDP + UMP (R01880). Catalysed by uridine kinase: udk.
- UMP <=> Uridine. dTTP + Uridine <=> dTDP + UMP (R02097). Catalysed by uridine kinase: udk.
- UMP <=> Uridine. dCTP + Uridine <=> dCDP + UMP (R02327). Catalysed by uridine kinase: udk.
- UMP <=> Uridine. dUTP + Uridine <=> dUDP + UMP (R02332). Catalysed by uridine kinase: udk.
- Thiamin diphosphate <=> Thiamin monophosphate. Thiamin diphosphate + H2O <=> Thiamin monophosphate + Orthophosphate (R00615, EC 3.6.1.-). Catalysed by ribosome biogenesis GTPase / thiamine phosphate phosphatase: SGO_0197.
- Thiamin diphosphate <=> Thiamin triphosphate. Thiamin diphosphate + ADP <=> Thiamin triphosphate + AMP (R11319, EC 2.7.4.3). Catalysed by adenylate kinase: adk.
- Inositol 1-phosphate <=> myo-Inositol. Inositol 1-phosphate + H2O <=> myo-Inositol + Orthophosphate (R01185, EC 3.1.3.25). Catalysed by myo-inositol-1(or 4)-monophosphatase: app.
- Menaquinone <=> Menaquinol. Menaquinone + H+ + NADH <=> Menaquinol + NAD+ (R02964, EC 1.6.5.2). Catalysed by NAD(P)H dehydrogenase (quinone): SGO_2084.
- UDP-N-acetylmuramoyl-L-alanyl-gamma-D-glutamyl-meso-2,6-diaminopimelate <=> UDP-N-acetylmuramoyl-L-alanyl-D-glutamyl-6-carboxy-L-lysyl-D-alanyl-D-alanine. ATP + UDP-N-acetylmuramoyl-L-alanyl-gamma-D-glutamyl-meso-2,6-diaminopimelate + D-Alanyl-D-alanine <=> ADP + Orthophosphate + UDP-N-acetylmuramoyl-L-alanyl-D-glutamyl-6-carboxy-L-lysyl-D-alanyl-D-alanine (R04617, EC 6.3.2.10). Catalysed by UDP-N-acetylmuramoyl-tripeptide--D-alanyl-D-alanine ligase: murF (SGO_1446).
- UDP-N-acetylmuramoyl-L-alanyl-D-glutamyl-6-carboxy-L-lysyl-D-alanyl-D-alanine <=> Undecaprenyl-diphospho-N-acetylmuramoyl-L-alanyl-D-glutamyl-meso-2,6-diaminopimeloyl-D-alanyl-D-alanine. UDP-N-acetylmuramoyl-L-alanyl-D-glutamyl-6-carboxy-L-lysyl-D-alanyl-D-alanine + di-trans,poly-cis-Undecaprenyl phosphate <=> UMP + Undecaprenyl-diphospho-N-acetylmuramoyl-L-alanyl-D-glutamyl-meso-2,6-diaminopimeloyl-D-alanyl-D-alanine (R05630, EC 2.7.8.13). Catalysed by phospho-N-acetylmuramoyl-pentapeptide-transferase: mraY (SGO_0576).
- Undecaprenyl-diphospho-N-acetylmuramoyl-L-alanyl-D-glutamyl-meso-2,6-diaminopimeloyl-D-alanyl-D-alanine <=> Undecaprenyl-diphospho-N-acetylmuramoyl-(N-acetylglucosamine)-L-alanyl-D-glutamyl-meso-2,6-diaminopimeloyl-D-alanyl-D-alanine. Undecaprenyl-diphospho-N-acetylmuramoyl-L-alanyl-D-glutamyl-meso-2,6-diaminopimeloyl-D-alanyl-D-alanine + UDP-N-acetyl-alpha-D-glucosamine <=> Undecaprenyl-diphospho-N-acetylmuramoyl-(N-acetylglucosamine)-L-alanyl-D-glutamyl-meso-2,6-diaminopimeloyl-D-alanyl-D-alanine + UDP (R05032, EC 2.4.1.227). Catalysed by UDP-N-acetylglucosamine--N-acetylmuramyl-(pentapeptide) pyrophosphoryl-undecaprenol N-acetylglucosamine transferase: murG (SGO_0672).
- Sucrose <=> D-Glucose + D-Fructose. Sucrose + H2O <=> D-Fructose + D-Glucose (R00801, EC 3.2.1.26). Catalysed by beta-fructofuranosidase: SGO_1302, SGO_1858.
- Sucrose <=> D-Fructose. Sucrose + Dextran <=> D-Fructose + Dextran (R02120, EC 2.4.1.5). Catalysed by dextransucrase: gtfG (SGO_0497).
- alpha,alpha'-Trehalose 6-phosphate <=> D-Glucose. H2O + alpha,alpha'-Trehalose 6-phosphate <=> D-Glucose + D-Glucose 6-phosphate (R00837, EC 3.2.1.93). Catalysed by trehalose-6-phosphate hydrolase: SGO_1652.
- O-Succinyl-L-homoserine <=> 2-Oxobutanoate. O-Succinyl-L-homoserine + H2O <=> 2-Oxobutanoate + Succinate + Ammonia (R00999, EC 2.5.1.48). Catalysed by cystathionine gamma-synthase: SGO_1636.
- O-Succinyl-L-homoserine <=> L-Homocysteine. O-Succinyl-L-homoserine + Hydrogen sulfide <=> L-Homocysteine + Succinate (R01288, EC 2.5.1.48). Catalysed by cystathionine gamma-synthase: SGO_1636.
- Nicotinate D-ribonucleotide <=> Nicotinate. Nicotinate D-ribonucleotide + Diphosphate + ADP + Orthophosphate <=> Nicotinate + 5-Phospho-alpha-D-ribose 1-diphosphate + ATP + H2O + H+ (R01724, EC 6.3.4.21). Catalysed by nicotinate phosphoribosyltransferase: SGO_0582.
- Nicotinate D-ribonucleoside <=> Nicotinate. Nicotinate D-ribonucleoside + Orthophosphate <=> Nicotinate + alpha-D-Ribose 1-phosphate + H+ (R02295, EC 2.4.2.1). Catalysed by purine-nucleoside phosphorylase: SGO_1263; purine-nucleoside phosphorylase: deoD.
- NAD+ <=> NADP+. ATP + NAD+ <=> ADP + NADP+ (R00104, EC 2.7.1.23). Catalysed by NAD+ kinase: ppnK (SGO_1221).
- NAD+ <=> Nicotinamide. NAD+ + Histone N6-acetyl-L-lysine + H2O <=> Nicotinamide + Histone-L-lysine + O-Acetyl-ADP-ribose + H+ (R10633, EC 2.3.1.286). Catalysed by NAD-dependent protein deacetylase/lipoamidase: SGO_1258.
- NAD+ <=> Nicotinamide. NAD+ + Protein N6-acetyl-L-lysine + H2O <=> Nicotinamide + Protein lysine + O-Acetyl-ADP-ribose + H+ (R10634, EC 2.3.1.286). Catalysed by NAD-dependent protein deacetylase/lipoamidase: SGO_1258.
- dGDP <=> dGTP. dGTP + Pyruvate <=> dGDP + Phosphoenolpyruvate (R01858, EC 2.7.1.40). Catalysed by pyruvate kinase: pyk.
- dGDP <=> dGMP. ATP + dGMP <=> ADP + dGDP (R02090, EC 2.7.4.8). Catalysed by guanylate kinase: gmk.
- dCDP <=> dCMP. ATP + dCMP <=> ADP + dCDP (R01665, EC 2.7.4.25). Catalysed by CMP/dCMP kinase: cmk.
